One subsystem of AGORA2 Helicobacter pylori GAM252T, a genome-scale metabolic model of Helicobacter pylori GAM252T, version 2.01: 11 reactions and 7 genes.
Reactions are grouped by the subsystem they have in other AGORA2 strains.

1. 5-Hydroxyisourate amidohydrolase
   5-Hydroxyisourate + H2O <-> 5-Hydroxy-2-oxo-4-ureido-2,5-dihydro-1H-imidazole-5-carboxylate + H+  (cytoplasm)
   Genes: HMPREF1414_RS04450 or HMPREF1414_RS07595

2. 5-Nucleotidase (IMP), EC 3.1.3.5, 3.1.3.99
   H2O + IMP -> Inosine + phosphate  (cytoplasm)
   Genes: WP_001950188.1

3. Purine-Nucleoside Phosphorylase (Inosine), EC 2.4.2.1, 2.4.2.15
   Inosine + phosphate <-> Hypoxanthine + alpha-D-Ribose 1-phosphate  (cytoplasm)
   Genes: HMPREF1414_RS05950 or WP_001949649.1

4. Purine-Nucleoside Phosphorylase (Deoxyinosine), EC 2.4.2.1, 2.4.2.4
   Deoxyinosine + phosphate <-> 2-Deoxy-D-ribose 1-phosphate + Hypoxanthine  (cytoplasm)
   Genes: HMPREF1414_RS05950 or WP_001949649.1

5. Purine-Nucleoside Phosphorylase (Deoxyadenosine), EC 2.4.2.1
   2-deoxyadenosine + phosphate <-> 2-Deoxy-D-ribose 1-phosphate + Adenine  (cytoplasm)
   Genes: HMPREF1414_RS05950 or WP_001949649.1

6. Purine-Nucleoside Phosphorylase (Deoxyguanosine), EC 2.4.2.1, 2.4.2.4
   Deoxyguanosine + phosphate <-> 2-Deoxy-D-ribose 1-phosphate + Guanine  (cytoplasm)
   Genes: HMPREF1414_RS05950 or WP_001949649.1

7. Purine-Nucleoside Phosphorylase (Guanosine), EC 2.4.2.1, 2.4.2.15
   Guanosine + phosphate <-> Guanine + alpha-D-Ribose 1-phosphate  (cytoplasm)
   Genes: HMPREF1414_RS05950 or WP_001949649.1

8. Purine nucleoside:orthophosphate ribosyltransferase
   Nebularine + phosphate <-> Purine + alpha-D-Ribose 1-phosphate  (cytoplasm)
   Genes: WP_001949649.1

9. 5-Ureido-4-imidazole carboxylate hydrolase
   5-Ureido-4-imidazole carboxylate + H2O + 2 H+ <-> 4-Amino-5-imidazolecarboxylic acid + CO2 + Ammonium  (cytoplasm)
   Genes: HMPREF1414_RS08800

10. Ureidoglycine aminohydrolase, EC 3.5.3.26
   H2O + Ureidoglycine <-> Ammonium + (-)-Ureidoglycolate  (cytoplasm)
   Genes: HMPREF1414_RS08800

11. Xanthine phosphoribosyltransferase, reversible, EC 2.4.2.22, 2.4.2.8
   Diphosphate + Xanthosine 5-phosphate <-> 5-Phospho-alpha-D-ribose 1-diphosphate + Xanthine  (cytoplasm)
   Genes: HMPREF1414_RS03355

Subsystem: Purine catabolism